CHCC5614 (Chrats-Melkonian/mi_cheese): Pentose phosphate pathway
Organism: an organism or community that the file does not name
10 reactions and 11 genes.
The model file names no subsystems; reactions are grouped by the subsystem or pathway that their identifiers have in BiGG, VMH, KEGG or MetaCyc, so a group may be only a fragment of its pathway.

- 2-Dehydro-3-deoxy-D-gluconate 6-phosphate => Glyceraldehyde 3-phosphate + Pyruvate in the cytosol. 2-dehydro-3-deoxy-phosphogluconate aldolase (EC 4.1.2.55), encoded by CHCC5614_ID_30_11.
- Alpha-D-Ribose 5-phosphate + D-Xylulose 5-phosphate <=> Glyceraldehyde 3-phosphate + Sedoheptulose 7-phosphate in the cytosol. Transketolase (EC 2.2.1.1), encoded by CHCC5614_ID_30_15.
- D-Erythrose 4-phosphate + D-Xylulose 5-phosphate <=> D-Fructose 6-phosphate + Glyceraldehyde 3-phosphate in the cytosol. Transketolase (EC 2.2.1.1), encoded by CHCC5614_ID_30_15.
- Sedoheptulose 1,7-bisphosphate <=> Dihydroxyacetone phosphate + D-Erythrose 4-phosphate in the cytosol. Sedoheptulose 1,7-bisphosphate D-glyceraldehyde-3-phosphate-lyase (EC 4.1.2.13), encoded by CHCC5614_ID_36_8.
- D-Glucose 6-phosphate + Nicotinamide adenine dinucleotide phosphate <=> 6-phospho-D-glucono-1,5-lactone + H+ + Nicotinamide adenine dinucleotide phosphate - reduced in the cytosol. Glucose 6-phosphate dehydrogenase (EC 1.1.1.49), encoded by CHCC5614_ID_9_31.
- 6-phospho-D-glucono-1,5-lactone + H2O => 6-Phospho-D-gluconate + H+ in the cytosol. 6-phosphogluconolactonase (EC 3.1.1.31), encoded by CHCC5614_ID_2_11.
- 6-Phospho-D-gluconate + Nicotinamide adenine dinucleotide phosphate => CO2 + Nicotinamide adenine dinucleotide phosphate - reduced + D-Ribulose 5-phosphate in the cytosol. Phosphogluconate dehydrogenase (EC 1.1.1.44), encoded by CHCC5614_ID_1_28 or CHCC5614_ID_25_24.
- D-Ribulose 5-phosphate <=> D-Xylulose 5-phosphate in the cytosol. Ribulose 5-phosphate 3-epimerase (EC 5.1.3.1), encoded by CHCC5614_ID_29_15.
- Alpha-D-Ribose 5-phosphate <=> D-Ribulose 5-phosphate in the cytosol. Ribose-5-phosphate isomerase (EC 5.3.1.6), encoded by CHCC5614_ID_41_60 or CHCC5614_ID_9_19.
- D-Glucose 6-phosphate <=> Beta D glucose 6 phosphate in the cytosol. Glucose 6 phosphate isomerase (EC 5.3.1.9), encoded by CHCC5614_ID_15_10.